Pseudomonas_E_sp_S36_bc31_testmultiplegenomes (TheMEMOLab/SalmonMicrobialGenomeAtlas_SMGA): Phenylalanine, tyrosine and tryptophan biosynthesis
Organism: an organism or community that the file does not name
22 reactions and 23 genes.
The model file names no subsystems; reactions are grouped by the subsystem or pathway that their identifiers have in BiGG, VMH, KEGG or MetaCyc, so a group may be only a fragment of its pathway.

- H+ + L-Arogenate → H2O + CO2 + L-Phenylalanine in the cytosol. L arogenate hydro lyase decarboxylating L phenylalanine forming (EC 4.2.1.51, 4.2.1.91), encoded by Pseudomonas_E_sp._S36_bc31__testmultiplegenomes.RAST.CDS.127.
- NAD+ + L-Arogenate → CO2 + NADH + L-Tyrosine in the cytosol. L arogenate NAD plus oxidoreductase (EC 1.3.1.43, 1.3.1.79), encoded by Pseudomonas_E_sp._S36_bc31__testmultiplegenomes.RAST.CDS.6122.
- H2O + Phosphoenolpyruvate + D-Erythrose 4-phosphate → Phosphate + 2-Dehydro-3-deoxy-D-arabino-heptonate 7-phosphate in the cytosol. Phosphoenolpyruvate D erythrose 4 phosphate C 1 carboxyvinyltransferase phosphate hydrolysing 2 carboxy 2 oxoethyl forming (EC 2.5.1.54, 4.1.2.15), encoded by (Pseudomonas_E_sp._S36_bc31__testmultiplegenomes.RAST.CDS.6202 or Pseudomonas_E_sp._S36_bc31__testmultiplegenomes.RAST.CDS.1264) and Pseudomonas_E_sp._S36_bc31__testmultiplegenomes.RAST.CDS.6220.
- 2-Dehydro-3-deoxy-D-arabino-heptonate 7-phosphate → Phosphate + 3-Dehydroquinate in the cytosol. 2 Dehydro 3 deoxy D arabino heptonate 7 phosphate phosphate lyase cyclyzing (EC 4.2.3.4), encoded by Pseudomonas_E_sp._S36_bc31__testmultiplegenomes.RAST.CDS.3731.
- 3-Dehydroquinate → H2O + 3-Dehydroshikimate in the cytosol. 3 Dehydroquinate hydro lyase (EC 4.2.1.10), encoded by Pseudomonas_E_sp._S36_bc31__testmultiplegenomes.RAST.CDS.5069 or Pseudomonas_E_sp._S36_bc31__testmultiplegenomes.RAST.CDS.3474.
- NADP+ + Shikimate ⇌ H+ + NADPH + 3-Dehydroshikimate in the cytosol. Shikimate NADP plus 3 oxidoreductase (EC 1.1.1.25, 1.1.1.282), encoded by Pseudomonas_E_sp._S36_bc31__testmultiplegenomes.RAST.CDS.4113 or Pseudomonas_E_sp._S36_bc31__testmultiplegenomes.RAST.CDS.313 or Pseudomonas_E_sp._S36_bc31__testmultiplegenomes.RAST.CDS.5068.
- Pyrroloquinoline-quinone + Shikimate ⇌ Reduced pyrroloquinoline-quinone + 3-Dehydroshikimate in the cytosol. Shikimate pyrroloquinoline quinone 3 oxidoreductase (EC 1.1.5.8, 1.1.99.25), encoded by Pseudomonas_E_sp._S36_bc31__testmultiplegenomes.RAST.CDS.1078.
- Pyrroloquinoline-quinone + quint → 3-Dehydroquinate + Reduced pyrroloquinoline-quinone in the cytosol. Quinate pyrroloquinoline quinone 3 oxidoreductase (EC 1.1.5.8, 1.1.99.25), encoded by Pseudomonas_E_sp._S36_bc31__testmultiplegenomes.RAST.CDS.1078.
- ATP + Shikimate → H+ + ADP + Shikimate 5-phosphate in the cytosol. ATP shikimate 3 phosphotransferase (EC 2.7.1.71), encoded by Pseudomonas_E_sp._S36_bc31__testmultiplegenomes.RAST.CDS.3732.
- Phosphoenolpyruvate + Shikimate 5-phosphate ⇌ Phosphate + 5-O-(1-Carboxyvinyl)-3-phosphoshikimate in the cytosol. Phosphoenolpyruvate 3 phosphoshikimate 5 O 1 carboxyvinyl transferase (EC 2.5.1.19), encoded by Pseudomonas_E_sp._S36_bc31__testmultiplegenomes.RAST.CDS.6122 or Pseudomonas_E_sp._S36_bc31__testmultiplegenomes.RAST.CDS.6122.
- 5-O-(1-Carboxyvinyl)-3-phosphoshikimate → Phosphate + Chorismate in the cytosol. 5 O 1 Carboxyvinyl 3 phosphoshikimate phosphate lyase chorismate forming (EC 4.2.3.5), encoded by Pseudomonas_E_sp._S36_bc31__testmultiplegenomes.RAST.CDS.2297.
- Ammonium + Chorismate → H2O + H+ + Pyruvate + Anthranilate in the cytosol. chorismate pyruvate lyase amino accepting anthranilate forming (EC 4.1.3.27), encoded by Pseudomonas_E_sp._S36_bc31__testmultiplegenomes.RAST.CDS.4846 and Pseudomonas_E_sp._S36_bc31__testmultiplegenomes.RAST.CDS.4843.
- 5-Phospho-alpha-D-ribose 1-diphosphate + Anthranilate → H+ + Diphosphate + N-(5-Phospho-D-ribosyl)anthranilate in the cytosol. N 5 Phospho D ribosylanthranilate pyrophosphate phosphoribosyl transferase (EC 2.4.2.18), encoded by Pseudomonas_E_sp._S36_bc31__testmultiplegenomes.RAST.CDS.4847.
- N-(5-Phospho-D-ribosyl)anthranilate ⇌ 1-(2-Carboxyphenylamino)-1-deoxy-D-ribulose 5-phosphate in the cytosol. N 5 Phospho beta D ribosylanthranilate ketol isomerase (EC 5.3.1.24), encoded by Pseudomonas_E_sp._S36_bc31__testmultiplegenomes.RAST.CDS.2107.
- H+ + 1-(2-Carboxyphenylamino)-1-deoxy-D-ribulose 5-phosphate → H2O + CO2 + C'-(3-Indolyl)-glycerol 3-phosphate in the cytosol. 1 2 Carboxyphenylamino 1 deoxy D ribulose 5 phosphate carboxy lyasecyclizing (EC 4.1.1.48), encoded by Pseudomonas_E_sp._S36_bc31__testmultiplegenomes.RAST.CDS.4848.
- C'-(3-Indolyl)-glycerol 3-phosphate ⇌ Indole + Glyceraldehyde 3-phosphate in the cytosol. 1S 2R 1 C indol 3 ylglycerol 3 phosphate D glyceraldehyde 3 phosphate lyase (EC 4.1.2.8, 4.2.1.20), encoded by Pseudomonas_E_sp._S36_bc31__testmultiplegenomes.RAST.CDS.4031 and Pseudomonas_E_sp._S36_bc31__testmultiplegenomes.RAST.CDS.4030.
- L-Serine + Indole → H2O + L-Tryptophan in the cytosol. L serine hydro lyase adding indole L tryptophan forming (EC 4.2.1.122, 4.2.1.20), encoded by Pseudomonas_E_sp._S36_bc31__testmultiplegenomes.RAST.CDS.4030 and Pseudomonas_E_sp._S36_bc31__testmultiplegenomes.RAST.CDS.4031.
- L-Glutamine + Chorismate → H+ + Pyruvate + L-Glutamate + Anthranilate in the cytosol. Chorismate pyruvate lyase amino accepting (EC 4.1.3.27), encoded by Pseudomonas_E_sp._S36_bc31__testmultiplegenomes.RAST.CDS.4843 and Pseudomonas_E_sp._S36_bc31__testmultiplegenomes.RAST.CDS.4846.
- Chorismate → Prephenate in the cytosol. Chorismate pyruvatemutase (EC 5.4.99.5), encoded by Pseudomonas_E_sp._S36_bc31__testmultiplegenomes.RAST.CDS.6120 or (Pseudomonas_E_sp._S36_bc31__testmultiplegenomes.RAST.CDS.127 or Pseudomonas_E_sp._S36_bc31__testmultiplegenomes.RAST.CDS.6120) or Pseudomonas_E_sp._S36_bc31__testmultiplegenomes.RAST.CDS.497.
- H+ + Prephenate → H2O + CO2 + Phenylpyruvate in the cytosol. prephenate hydro lyase decarboxylating phenylpyruvate forming (EC 4.2.1.51, 4.2.1.91), encoded by Pseudomonas_E_sp._S36_bc31__testmultiplegenomes.RAST.CDS.6120 or (Pseudomonas_E_sp._S36_bc31__testmultiplegenomes.RAST.CDS.6120 or Pseudomonas_E_sp._S36_bc31__testmultiplegenomes.RAST.CDS.127).
- NAD+ + Prephenate → CO2 + NADH + 3-(4-Hydroxyphenyl)pyruvate in the cytosol. Prephenate NAD plus oxidoreductasedecarboxylating (EC 1.3.1.12), encoded by Pseudomonas_E_sp._S36_bc31__testmultiplegenomes.RAST.CDS.6122 or Pseudomonas_E_sp._S36_bc31__testmultiplegenomes.RAST.CDS.6122.
- NADP+ + Prephenate → CO2 + NADPH + 3-(4-Hydroxyphenyl)pyruvate in the cytosol. Prephenate NADP plus oxidoreductasedecarboxylating (EC 1.3.1.13), encoded by Pseudomonas_E_sp._S36_bc31__testmultiplegenomes.RAST.CDS.6122.